Ubiquinone and other terpenoid-quinone biosynthesis - Xylella fastidiosa 9a5c
KEGG pathway xfa00130
Organism: Xylella fastidiosa 9a5c (Prokaryotes > Bacteria > other Gammaproteobacteria > Xylella)
The steps and any description are KEGG's general ones. This genome's genes are matched to them by orthology.
Class: Metabolism > Metabolism of cofactors and vitamins

## Ubiquinone biosynthesis, prokaryotes, chorismate (+ polyprenyl-PP) => ubiquinol (module M00117, partly present)
Step 1: Chorismate <=> 4-Hydroxybenzoate. 4-Hydroxybenzoate + Pyruvate <=> Chorismate (R01302, EC 4.1.3.40). Catalysed by chorismate lyase / 3-hydroxybenzoate synthase: XF_0769.
Step 2: 4-Hydroxybenzoate + all-trans-Polyprenyl diphosphate => 4-Hydroxy-3-polyprenylbenzoate. all-trans-Polyprenyl diphosphate + 4-Hydroxybenzoate <=> 4-Hydroxy-3-polyprenylbenzoate + Diphosphate (R05000, EC 2.5.1.39). Catalysed by 4-hydroxybenzoate polyprenyltransferase: XF_0068.
Step 3: 4-Hydroxy-3-polyprenylbenzoate => 2-Polyprenylphenol. Reaction R04985. No gene is listed for this step.
Step 4: 2-Polyprenylphenol => 2-Polyprenyl-6-hydroxyphenol. Reaction R08768. No gene is listed for this step.
Step 5: 2-Polyprenyl-6-hydroxyphenol => 2-Polyprenyl-6-methoxyphenol. 2-Polyprenyl-6-hydroxyphenol + S-Adenosyl-L-methionine <=> 2-Polyprenyl-6-methoxyphenol + S-Adenosyl-L-homocysteine (R08769, EC 2.1.1.222). Catalysed by 2-polyprenyl-6-hydroxyphenyl methylase / 3-demethylubiquinone-9 3-methyltransferase: XF_2471.
Step 6: 2-Polyprenyl-6-methoxyphenol => 2-Methoxy-6-all-trans-polyprenyl-1,4-benzoquinol. 2-Polyprenyl-6-methoxyphenol + Oxygen <=> 2-Methoxy-6-all-trans-polyprenyl-1,4-benzoquinol + H2O (R12658, EC 1.14.13.-). Catalysed by 2-octaprenyl-6-methoxyphenol hydroxylase: XF_0835.
Step 7: 2-Methoxy-6-all-trans-polyprenyl-1,4-benzoquinol => 5-Methoxy-2-methyl-3-(all-trans-polyprenyl)benzene-1,4-diol. S-Adenosyl-L-methionine + 2-Methoxy-6-all-trans-polyprenyl-1,4-benzoquinol <=> S-Adenosyl-L-homocysteine + 5-Methoxy-2-methyl-3-(all-trans-polyprenyl)benzene-1,4-diol (R09737, EC 2.1.1.201). Catalysed by demethylmenaquinone methyltransferase / 2-methoxy-6-polyprenyl-1,4-benzoquinol methylase: XF_1487.
Step 8: 5-Methoxy-2-methyl-3-(all-trans-polyprenyl)benzene-1,4-diol => 3-Demethylubiquinol. 5-Methoxy-2-methyl-3-(all-trans-polyprenyl)benzene-1,4-diol + Reduced acceptor + Oxygen <=> 3-Demethylubiquinol + Acceptor + H2O (R12067, EC 1.14.99.60). Catalysed by 3-demethoxyubiquinol 3-hydroxylase: XF_0834; 3-demethoxyubiquinol 3-hydroxylase: XF_1538.
Step 9: 3-Demethylubiquinol => Ubiquinol. S-Adenosyl-L-methionine + 3-Demethylubiquinol <=> S-Adenosyl-L-homocysteine + Ubiquinol (R12657, EC 2.1.1.64). Catalysed by 2-polyprenyl-6-hydroxyphenyl methylase / 3-demethylubiquinone-9 3-methyltransferase: XF_2471.

## Further reactions
* Demethylmenaquinol => Menaquinol. Demethylmenaquinol + S-Adenosyl-L-methionine <=> Menaquinol + S-Adenosyl-L-homocysteine (R09736, EC 2.1.1.163). Catalysed by demethylmenaquinone methyltransferase / 2-methoxy-6-polyprenyl-1,4-benzoquinol methylase: XF_1487.
* Phylloquinone => Phylloquinol. Phylloquinone + NADH + H+ <=> Phylloquinol + NAD+ (R03816, EC 1.6.5.2). Catalysed by NAD(P)H dehydrogenase (quinone): XF_1094; NAD(P)H dehydrogenase (quinone): XF_0241.
* Links 2-Polyprenyl-3-methyl-6-methoxy-1,4-benzoquinone and 2-Polyprenyl-3-methyl-5-hydroxy-6-methoxy-1,4-benzoquinone. 2-Polyprenyl-3-methyl-6-methoxy-1,4-benzoquinone + Reduced acceptor + Oxygen <=> 2-Polyprenyl-3-methyl-5-hydroxy-6-methoxy-1,4-benzoquinone + Acceptor + H2O (R08775, EC 1.14.13.-). Catalysed by 3-demethoxyubiquinol 3-hydroxylase: XF_0834; 3-demethoxyubiquinol 3-hydroxylase: XF_1538.
* Menaquinone => Menaquinol. Menaquinone + H+ + NADH <=> Menaquinol + NAD+ (R02964, EC 1.6.5.2). Catalysed by NAD(P)H dehydrogenase (quinone): XF_1094; NAD(P)H dehydrogenase (quinone): XF_0241.
* 2-Polyprenyl-6-methoxyphenol + Oxygen <=> 2-Polyprenyl-6-methoxy-1,4-benzoquinone + H2O (R08773, EC 1.14.13.-). Catalysed by 2-octaprenyl-6-methoxyphenol hydroxylase: XF_0835.
* 2-Polyprenyl-6-methoxy-1,4-benzoquinone + S-Adenosyl-L-methionine <=> 2-Polyprenyl-3-methyl-6-methoxy-1,4-benzoquinone + S-Adenosyl-L-homocysteine (R08774). Catalysed by demethylmenaquinone methyltransferase / 2-methoxy-6-polyprenyl-1,4-benzoquinol methylase: XF_1487.
